Unassigned in Moraxella catarrhalis 25240
Subsystem of AGORA2 Moraxella catarrhalis 25240, a genome-scale metabolic model of Moraxella catarrhalis 25240, version 2.01. It holds 3 reactions and 1 gene.
Reactions are grouped by the subsystem they have in other AGORA2 strains.

reaction | equation | compartment | EC | gene rule | PMID
ATP:(R)-Glycerate 3-Phosphotransferase Ec:2.7.1.31 | ATP + D-glycerate -> 3-Phospho-D-glycerate + ADP + H+ | cytoplasm | 2.7.1.31 | - | -
Isocitrate:NADP+ Oxidoreductase (Decarboxylating) Ec:1.1.1.42 | Isocitrate + NADP+ <-> oxalatosuccinate(3-) + H+ + NADPH | cytoplasm | 1.1.1.42 | Moraxella_catarrhalis_25240__.RAST.CDS.1751 | -
Oxalosuccinate:NADP+ Oxidoreductase (Decarboxylating) Ec:1.1.1.42 | oxalatosuccinate(3-) + H+ -> 2-Oxoglutarate + CO2 | cytoplasm | 1.1.1.42 | Moraxella_catarrhalis_25240__.RAST.CDS.1751 | -